Purine metabolism in an organism or community that the file does not name
Subsystem of GCF_020709285.1 (pascalaldo/bigg_models_data), a genome-scale metabolic model of an organism or community that the file does not name. It holds 8 reactions and 4 genes.
The model file names no subsystems; reactions are grouped by the subsystem or pathway that their identifiers have in BiGG, VMH, KEGG or MetaCyc, so a group may be only a fragment of its pathway.

- DGDP + H+ + Phosphoenolpyruvate → DGTP + Pyruvate in the cytosol. DGTP:pyruvate 2-O-phosphotransferase, cytosol (EC 2.7.1.40), encoded by CLOINNGCF_020709285_07970.
- ATP + Reduced FMN → DATP + FMN C17H19N4O9P + H2O in the cytosol. ANTDR, encoded by CLOINNGCF_020709285_03035.
- Allantoate + H2O ⇌ (-)-Ureidoglycolate + Urea in the cytosol. ATAH_1, no gene assigned.
- ATP + GTP + 6 H+ → AMP + PppGpp in the cytosol. GDPDPKE, encoded by CLOINNGCF_020709285_04910.
- H2O + PppGpp → GTP + 7 H+ + Diphosphate in the cytosol. PPGPPDPE, encoded by CLOINNGCF_020709285_04910.
- ATP + IDP ⇌ ADP + ITP in the cytosol. Nucleoside diphosphate kinase  ATPIDP (EC 2.7.4.6), encoded by CLOINNGCF_020709285_06615.
- Reduced FMN + GTP → DGTP + FMN C17H19N4O9P + H2O in the cytosol. RNTR2_2, encoded by CLOINNGCF_020709285_03035.
- DADP + H+ + Phosphoenolpyruvate → DATP + Pyruvate in the cytosol. DATP:pyruvate O2-phosphotransferase Purine metabolism EC:2.7.1.40, encoded by CLOINNGCF_020709285_07970.

Genes: CLOINNGCF_020709285_07970, CLOINNGCF_020709285_03035, CLOINNGCF_020709285_04910, CLOINNGCF_020709285_06615